Vitamin B6 metabolism in an organism or community that the file does not name
Subsystem of model_r8 (LabFisUFV/lista-GEM), a genome-scale metabolic model of an organism or community that the file does not name. It holds 8 reactions and 4 genes.
The model file names no subsystems; reactions are grouped by the subsystem or pathway that their identifiers have in BiGG, VMH, KEGG or MetaCyc, so a group may be only a fragment of its pathway.

1. 4-hydroxy-L-threonine synthase, EC 4.2.3.1
   4-(phosphonooxy)-L-threonine + H2O → 4-hydroxy-L-threonine + phosphate  (cytoplasm)
   Genes: ODQ70948.1
   Note: Included by getModelFromHomology

2. phosphoserine transaminase, EC 2.6.1.52
   3-phospho-hydroxypyruvate + L-glutamate → 2-oxoglutarate + 3-phospho-serine  (cytoplasm)
   Genes: ODQ72647.1
   Note: Included by getModelFromHomology

3. pyridoxamine 5'-phosphate oxidase, EC 1.4.3.5
   H2O + oxygen + pyridoxamine 5'-phosphate → ammonium + hydrogen peroxide + pyridoxal 5'-phosphate  (cytoplasm)
   Genes: ODQ75425.1
   Note: Included by getModelFromHomology

4. pyridoxine 5'-phosphate oxidase, EC 1.4.3.5
   oxygen + pyridoxine 5'-phosphate ⇌ hydrogen peroxide + pyridoxal 5'-phosphate  (cytoplasm)
   Genes: ODQ75425.1
   Note: Included by getModelFromHomology

5. pyridoxine oxidase, EC 1.4.3.5
   oxygen + pyridoxine → hydrogen peroxide + pyridoxal  (cytoplasm)
   Genes: ODQ75425.1
   Note: Included by getModelFromHomology

6. pyridoxal oxidase, EC 1.4.3.5
   ammonium + 2 H2O + 0.5 oxygen + pyridoxal → 2 hydrogen peroxide + pyridoxamine  (cytoplasm)
   Genes: ODQ75425.1
   Note: Included by getModelFromHomology

7. threonine synthase, EC 4.2.3.1
   H2O + O-phospho-L-homoserine → L-threonine + phosphate  (cytoplasm)
   Genes: ODQ70948.1
   Note: Included by getModelFromHomology

8. pyridoxine kinase, EC 2.7.1.35
   ATP + pyridoxine → ADP + H+ + pyridoxine 5'-phosphate  (cytoplasm)
   Genes: ODQ75807.1
   Note: Included by getModelFromHomology